AGORA 1.03 Rhodococcus equi NBRC 101255 = C 701: Histidine metabolism
Organism: Rhodococcus equi NBRC 101255 = C 701
18 reactions and 33 genes.

1. ATP phosphoribosyltransferase (ATPPRT), EC 2.4.2.17
   ATP + 5-Phospho-alpha-D-ribose 1-diphosphate => Diphosphate + 1-(5-Phosphoribosyl)-ATP  (cytosol)
   Genes: g.208134.CDS.2343

2. phosphoribosyl-ATP pyrophosphatase (PRATPP), EC 3.6.1.31
   H2O + 1-(5-Phosphoribosyl)-ATP => H+ + Diphosphate + 1-(5-Phosphoribosyl)-AMP  (cytosol)
   Genes: g.208134.CDS.2474 and g.208134.CDS.2787

3. phosphoribosyl-AMP cyclohydrolase (PRAMPC), EC 3.5.4.19
   H2O + 1-(5-Phosphoribosyl)-AMP => 1-(5-Phosphoribosyl)-5-[(5-phosphoribosylamino)methylideneamino]imidazole-4-carboxamide  (cytosol)
   Genes: g.208134.CDS.2474 and g.208134.CDS.2787

4. 1-(5-phosphoribosyl)-5-[(5-phosphoribosylamino)methylideneamino)imidazole-4-carboxamide isomerase (PRMICI), EC 5.3.1.16
   1-(5-Phosphoribosyl)-5-[(5-phosphoribosylamino)methylideneamino]imidazole-4-carboxamide <=> 5-[(5-phospho-1-deoxyribulos-1-ylamino)methylideneamino]-1-(5-phosphoribosyl)imidazole-4-carboxamide  (cytosol)
   Genes: g.208134.CDS.2479

5. Imidazole-glycerol-3-phosphate synthase (IG3PS), EC 2.4.2.-, 4.1.3.-, 4.3.2.
   L-glutamine + 5-[(5-phospho-1-deoxyribulos-1-ylamino)methylideneamino]-1-(5-phosphoribosyl)imidazole-4-carboxamide => 5-Amino-1-(5-Phospho-D-ribosyl)imidazole-4-carboxamide + D-erythro-1-(Imidazol-4-yl)glycerol 3-phosphate + L-glutamate(1-) + H+  (cytosol)
   Genes: g.208134.CDS.2259 and g.208134.CDS.2402

6. imidazoleglycerol-phosphate dehydratase (IGPDH), EC 4.2.1.19
   D-erythro-1-(Imidazol-4-yl)glycerol 3-phosphate => H2O + 3-(Imidazol-4-yl)-2-oxopropyl phosphate  (cytosol)
   Genes: g.208134.CDS.2134 or g.208134.CDS.1856

7. Histidinol-phosphate aminotransferase (EC 2.6.1.9) (HSTPTr)
   2-Oxoglutarate + L-Histidinol phosphate <=> L-glutamate(1-) + 3-(Imidazol-4-yl)-2-oxopropyl phosphate  (cytosol)
   Genes: g.208134.CDS.2153 and (g.208134.CDS.581 or g.208134.CDS.4604)

8. histidinol-phosphatase (HISTP), EC 3.1.3.15
   H2O + L-Histidinol phosphate => L-Histidinol + phosphate  (cytosol)
   Genes: g.208134.CDS.2084 or g.208134.CDS.3466

9. histidinol dehydrogenase (HISTD), EC 1.1.1.23
   H2O + L-Histidinol + 2 NAD+ => 3 H+ + L-histidine + 2 NADH  (cytosol)
   Genes: g.208134.CDS.2746

10. Histidase (HISD)
   L-histidine => Ammonium + Urocanate  (cytosol)
   Genes: g.208134.CDS.4895

11. Urocanase (URCN), EC 4.2.1.49
   H2O + Urocanate => 4-Imidazolone-5-propanoate  (cytosol)
   Genes: g.208134.CDS.4787 or (g.208134.CDS.2225 or g.208134.CDS.878)

12. Imidazolonepropionase (IZPN), EC 3.5.2, 3.5.2.7
   4-Imidazolone-5-propanoate + H2O => N-Formimidoyl-L-glutamate + H+  (cytosol)
   Genes: g.208134.CDS.4472

13. formimidoylglutamase (FGLU), EC 3.5.3.8
   N-Formimidoyl-L-glutamate + H2O + H+ => Formamide + L-glutamate(1-)  (cytosol)
   Genes: g.208134.CDS.4116 or g.208134.CDS.1641

14. Histidine Decarboxylase (HISDC), EC 4.1.1.22, 4.1.1.28
   H+ + L-histidine => CO2 + histamium  (cytosol)
   Genes: g.208134.CDS.2639

15. L-histidinol:NAD+ oxidoreductase (HISTDOX)
   L-Histidinol + NAD+ <=> H+ + L-Histidinal + NADH  (cytosol)
   Genes: g.208134.CDS.2746 or g.208134.CDS.2746

16. L-histidinal:NAD+ oxidoreductase (HISTLOX)
   H2O + L-Histidinal + NAD+ => 2 H+ + L-histidine + NADH  (cytosol)
   Genes: g.208134.CDS.2746 or g.208134.CDS.2746

17. Imidazole Acetaldeyde Dehydrogenase (IMACTD), EC 1.2.1.3
   H2O + imidazole-4-acetaldehyde + NAD+ => 2 H+ + imidazol-4-ylacetate + NADH  (cytosol)
   Genes: g.208134.CDS.4406 or g.208134.CDS.1501 or g.208134.CDS.961 or g.208134.CDS.3225 or g.208134.CDS.3374 or g.208134.CDS.883 or g.208134.CDS.3468 or g.208134.CDS.2763 or g.208134.CDS.806

18. iad[c] amidohydrolase (INHINDH)
   H2O + Indole-3-acetamide => indole-3-acetate + Ammonium  (cytosol)
   Genes: g.208134.CDS.2382 or g.208134.CDS.4110

Genes: g.208134.CDS.2343, g.208134.CDS.4116, g.208134.CDS.1641, g.208134.CDS.4895, g.208134.CDS.2639, g.208134.CDS.2746, g.208134.CDS.2084, g.208134.CDS.3466, g.208134.CDS.2153, g.208134.CDS.581, g.208134.CDS.4604, g.208134.CDS.2259, g.208134.CDS.2402, g.208134.CDS.2134, g.208134.CDS.1856, g.208134.CDS.4406, g.208134.CDS.1501, g.208134.CDS.961, g.208134.CDS.3225, g.208134.CDS.3374, g.208134.CDS.883, g.208134.CDS.3468, g.208134.CDS.2763, g.208134.CDS.806, g.208134.CDS.2382, g.208134.CDS.4110, g.208134.CDS.4472, g.208134.CDS.2474, g.208134.CDS.2787, g.208134.CDS.2479, g.208134.CDS.4787, g.208134.CDS.2225, g.208134.CDS.878